One subsystem of ModelinRefCondition_ncam (SystemsBioinformatics/cbmpy), a genome-scale metabolic model of an organism or community that the file does not name: 19 reactions.
The model file names no subsystems; reactions are grouped by the subsystem or pathway that their identifiers have in BiGG, VMH, KEGG or MetaCyc, so a group may be only a fragment of its pathway.

- 2-Oxoglutarate + L-Tyrosine <-> 3-(4-Hydroxyphenyl)pyruvate + L-Glutamate in the cytosol. tyrosine transaminase (EC 2.6.1.1, 2.6.1.5, 2.6.1.57), no gene assigned.
- 2-Oxoglutarate + L-Phenylalanine <-> L-Glutamate + Phenylpyruvate in the cytosol. phenylalanine transaminase (EC 2.6.1.1, 2.6.1.5, 2.6.1.57), no gene assigned.
- ATP + Shikimate -> ADP + H+ + Shikimate 5-phosphate in the cytosol. shikimate kinase (EC 2.7.1.71), no gene assigned.
- 5-O-(1-Carboxyvinyl)-3-phosphoshikimate -> Phosphate + chorismate in the cytosol. chorismate synthase (EC 4.2.3.5), no gene assigned.
- L-Glutamine + chorismate -> H+ + L-Glutamate + Pyruvate + Anthranilate in the cytosol. anthranilate synthase (EC 4.1.3.27), no gene assigned.
- 5-Phospho-alpha-D-ribose 1-diphosphate + Anthranilate -> Diphosphate + N-(5-Phospho-D-ribosyl)anthranilate in the cytosol. anthranilate phosphoribosyltransferase (EC 2.4.2.18), no gene assigned.
- N-(5-Phospho-D-ribosyl)anthranilate -> 1-(2-Carboxyphenylamino)-1-deoxy-D-ribulose 5-phosphate in the cytosol. phosphoribosylanthranilate isomerase (irreversible) (EC 5.3.1.24), no gene assigned.
- H+ + 1-(2-Carboxyphenylamino)-1-deoxy-D-ribulose 5-phosphate -> CO2 + H2O + C'-(3-Indolyl)-glycerol 3-phosphate in the cytosol. indole-3-glycerol-phosphate synthase (EC 4.1.1.48), no gene assigned.
- C'-(3-Indolyl)-glycerol 3-phosphate -> Glyceraldehyde 3-phosphate + Indole in the cytosol. Tryptophan synthase (indoleglycerol phosphate) (EC 4.1.2.8, 4.2.1.20), no gene assigned.
- Indole + L-Serine <-> L-Tryptophan + H2O in the cytosol. Tryptophan synthase (indole) (EC 4.2.1.122, 4.2.1.20), no gene assigned.
- L-Serine + C'-(3-Indolyl)-glycerol 3-phosphate -> H2O + Glyceraldehyde 3-phosphate + L-Tryptophan in the cytosol. tryptophan synthase (indoleglycerol phosphate) (EC 4.2.1.20), no gene assigned.
- chorismate -> Prephenate in the cytosol. chorismate mutase (EC 5.4.99.5), no gene assigned.
- H+ + Prephenate -> CO2 + H2O + Phenylpyruvate in the cytosol. prephenate dehydratase (EC 4.2.1.51, 4.2.1.91), no gene assigned.
- NAD+ + Prephenate -> NADH + 3-(4-Hydroxyphenyl)pyruvate + CO2 in the cytosol. prephenate dehydrogenase (EC 1.3.1.12), no gene assigned.
- H2O + Indole-3-acetamide -> Ammonium + Indole-3-acetate in the cytosol. amidase (EC 3.5.1.4), no gene assigned.
- H2O + 2-Phenylacetamide -> Ammonium + Phenylacetic acid in the cytosol. amidase (EC 3.5.1.11, 3.5.1.4), no gene assigned.
- H2O + D-Erythrose 4-phosphate + Phosphoenolpyruvate -> Phosphate + 2-Dehydro-3-deoxy-D-arabino-heptonate 7-phosphate in the cytosol. 3-deoxy-D-arabino-heptulosonate 7-phosphate synthetase (EC 2.5.1.54), no gene assigned.
- 2-Dehydro-3-deoxy-D-arabino-heptonate 7-phosphate -> Phosphate + 3-Dehydroquinate in the cytosol. 3-dehydroquinate synthase (EC 4.2.3.4), no gene assigned.
- 3-Dehydroquinate -> H2O + 3-Dehydroshikimate in the cytosol. 3-dehydroquinate dehydratase, irreversible (EC 4.2.1.10), no gene assigned.

Subsystem: Tyrosine, Tryptophan, and Phenylalanine Metabolism